Amino sugar and nucleotide sugar metabolism - Geobacter sp. SVR
KEGG pathway gev00520
Organism: Geobacter sp. SVR (Prokaryotes > Bacteria > Thermodesulfobacteriota > Geobacter)
The steps and any description are KEGG's general ones. This genome's genes are matched to them by orthology.
Class: Metabolism > Glycan biosynthesis and metabolism

## UDP-MurNAc biosynthesis, Fru-6P => UDP-MurNAc (module M00995, complete in this genome)
1) D-Fructose 6-phosphate => D-Glucosamine 6-phosphate. L-Glutamine + D-Fructose 6-phosphate <=> L-Glutamate + D-Glucosamine 6-phosphate (R00768, EC 2.6.1.16). Catalysed by glutamine---fructose-6-phosphate transaminase (isomerizing): glmS (GSVR_41820).
2) D-Glucosamine 6-phosphate <=> alpha-D-Glucosamine 1-phosphate. alpha-D-Glucosamine 1-phosphate <=> D-Glucosamine 6-phosphate (R02060, EC 5.4.2.10). Catalysed by phosphoglucosamine mutase: glmM (GSVR_28160).
3) alpha-D-Glucosamine 1-phosphate => N-Acetyl-alpha-D-glucosamine 1-phosphate. Acetyl-CoA + alpha-D-Glucosamine 1-phosphate <=> CoA + N-Acetyl-alpha-D-glucosamine 1-phosphate (R05332, EC 2.3.1.157). Catalysed by bifunctional UDP-N-acetylglucosamine pyrophosphorylase / glucosamine-1-phosphate N-acetyltransferase: glmU (GSVR_05600).
4) N-Acetyl-alpha-D-glucosamine 1-phosphate => UDP-N-acetyl-alpha-D-glucosamine. UTP + N-Acetyl-alpha-D-glucosamine 1-phosphate <=> Diphosphate + UDP-N-acetyl-alpha-D-glucosamine (R00416, EC 2.7.7.23). Catalysed by bifunctional UDP-N-acetylglucosamine pyrophosphorylase / glucosamine-1-phosphate N-acetyltransferase: glmU.
5) UDP-N-acetyl-alpha-D-glucosamine => UDP-N-acetyl-3-(1-carboxyvinyl)-D-glucosamine. Phosphoenolpyruvate + UDP-N-acetyl-alpha-D-glucosamine <=> UDP-N-acetyl-3-(1-carboxyvinyl)-D-glucosamine + Orthophosphate (R00660, EC 2.5.1.7). Catalysed by UDP-N-acetylglucosamine 1-carboxyvinyltransferase: murA (GSVR_07040).
6) UDP-N-acetyl-3-(1-carboxyvinyl)-D-glucosamine => UDP-N-acetylmuramate. UDP-N-acetylmuramate + NAD+ <=> UDP-N-acetyl-3-(1-carboxyvinyl)-D-glucosamine + NADH + H+ (R03191, EC 1.3.1.98). Catalysed by UDP-N-acetylmuramate dehydrogenase: murB (GSVR_03400). Alternatively: UDP-N-acetylmuramate + NADP+ <=> UDP-N-acetyl-3-(1-carboxyvinyl)-D-glucosamine + NADPH + H+ (R03192, EC 1.3.1.98). Catalysed by UDP-N-acetylmuramate dehydrogenase: murB.

## GDP-D-Rha4N biosynthesis, Fru-6P => GDP-D-Rha4N (module M01006, complete in this genome)
1) D-Fructose 6-phosphate <=> D-Mannose 6-phosphate. D-Mannose 6-phosphate <=> D-Fructose 6-phosphate (R00772, EC 5.3.1.8). Catalysed by mannose-6-phosphate isomerase: GSVR_20810; mannose-1-phosphate guanylyltransferase / mannose-6-phosphate isomerase: xanB (GSVR_33300).
2) D-Mannose 6-phosphate <=> D-Mannose 1-phosphate (R01818, EC 5.4.2.8). Catalysed by phosphomannomutase: manB (GSVR_33310); mannose-1-phosphate guanylyltransferase / phosphomannomutase: GSVR_05060.
3) D-Mannose 1-phosphate <=> GDP-mannose. GTP + D-Mannose 1-phosphate <=> Diphosphate + GDP-mannose (R00885, EC 2.7.7.13). Catalysed by mannose-1-phosphate guanylyltransferase: GSVR_20830; mannose-1-phosphate guanylyltransferase / mannose-6-phosphate isomerase: xanB; mannose-1-phosphate guanylyltransferase / phosphomannomutase: GSVR_05060.
4) GDP-mannose => GDP-4-dehydro-6-deoxy-D-mannose. GDP-mannose <=> GDP-4-dehydro-6-deoxy-D-mannose + H2O (R00888, EC 4.2.1.47). Catalysed by GDPmannose 4,6-dehydratase: gmd_1 (GSVR_02800), rfbD (GSVR_02820), gmd_2 (GSVR_33270), GSVR_33290.
5) GDP-4-dehydro-6-deoxy-D-mannose => GDP-4-amino-4,6-dideoxy-alpha-D-mannose. GDP-4-amino-4,6-dideoxy-alpha-D-mannose + 2-Oxoglutarate <=> GDP-4-dehydro-6-deoxy-D-mannose + L-Glutamate (R10460, EC 2.6.1.102). Catalysed by perosamine synthetase: GSVR_42670.

## UDP-GlcA/GalA biosynthesis, UDP-Glc => UDP-GlcA => UDP-GalA (module M00999, complete in this genome)
1) UDP-glucose => UDP-glucuronate. UDP-glucose + H2O + 2 NAD+ <=> UDP-glucuronate + 2 NADH + 2 H+ (R00286, EC 1.1.1.22). Catalysed by UDPglucose 6-dehydrogenase: ugd (GSVR_12350).
2) UDP-glucuronate <=> UDP-D-galacturonate (R01385, EC 5.1.3.6). Catalysed by UDP-glucuronate 4-epimerase: uge_1 (GSVR_07280), uge_2 (GSVR_33050).

## UDP-Galf biosynthesis, UDP-Glc => UDP-Galf (module M01004, complete in this genome)
1) UDP-glucose <=> UDP-alpha-D-galactose (R00291, EC 5.1.3.2). Catalysed by UDP-glucose 4-epimerase: galE_1 (GSVR_07820), galE_2 (GSVR_18800).
2) UDP-alpha-D-galactose <=> UDP-alpha-D-galactofuranose (R00505, EC 5.4.99.9). Catalysed by UDP-galactopyranose mutase: GSVR_20760.

## UDP-Glc biosynthesis, Glc => UDP-Glc (module M00549, partly present)
1) alpha-D-Glucose => alpha-D-Glucose 6-phosphate. ATP + alpha-D-Glucose <=> ADP + alpha-D-Glucose 6-phosphate (R01786, EC 2.7.1.2). Catalysed by glucokinase: glk (GSVR_12170); glucokinase: GSVR_13330.
2) alpha-D-Glucose 6-phosphate <=> D-Glucose 1-phosphate. Reaction R00959. No gene is listed for this step.
3) D-Glucose 1-phosphate <=> UDP-glucose. UTP + D-Glucose 1-phosphate <=> Diphosphate + UDP-glucose (R00289, EC 2.7.7.9). Catalysed by UTP--glucose-1-phosphate uridylyltransferase: galU (GSVR_04480).

## Further reactions
UDP-glucuronate => UDP-D-xylose. UDP-glucuronate <=> UDP-D-xylose + CO2 (R01384, EC 4.1.1.35). Catalysed by UDP-glucuronate decarboxylase: uxs (GSVR_12340).
alpha-D-Galactose 1-phosphate <=> UDP-alpha-D-galactose. UDP-glucose + alpha-D-Galactose 1-phosphate <=> D-Glucose 1-phosphate + UDP-alpha-D-galactose (R00955, EC 2.7.7.12). Catalysed by UDPglucose--hexose-1-phosphate uridylyltransferase: galT (GSVR_05040).
alpha-D-Glucose 6-phosphate <=> beta-D-Fructose 6-phosphate (R02740, EC 5.3.1.9). Catalysed by glucose-6-phosphate isomerase: pgi (GSVR_20990).
alpha-D-Glucose 6-phosphate <=> D-Fructose 6-phosphate (R13199, EC 5.3.1.9). Catalysed by glucose-6-phosphate isomerase: pgi.
D-Glucose 1-phosphate <=> ADP-glucose. ATP + D-Glucose 1-phosphate <=> Diphosphate + ADP-glucose (R00948, EC 2.7.7.27). Catalysed by glucose-1-phosphate adenylyltransferase: glgC (GSVR_10360).
D-Glucose 1-phosphate <=> CDP-glucose. CTP + D-Glucose 1-phosphate <=> Diphosphate + CDP-glucose (R00956, EC 2.7.7.33). Catalysed by glucose-1-phosphate cytidylyltransferase: GSVR_42720.
D-Glucose 1-phosphate => dTDP-glucose. dTTP + D-Glucose 1-phosphate <=> Diphosphate + dTDP-glucose (R02328, EC 2.7.7.24). Catalysed by glucose-1-phosphate thymidylyltransferase: rmlA (GSVR_27930), GSVR_32560.
D-Mannose => D-Mannose 6-phosphate. Protein N(pi)-phospho-L-histidine + D-Mannose <=> Protein histidine + D-Mannose 6-phosphate (R02630, EC 2.7.1.191). Catalysed by mannose PTS system EIIA component: GSVR_17790.
D-Fructose => D-Fructose 6-phosphate. ATP + D-Fructose <=> ADP + D-Fructose 6-phosphate (R00760, EC 2.7.1.4). Catalysed by fructokinase: GSVR_29620.

## Modules complete in this genome
UDP-GlcNAc biosynthesis, prokaryotes, Fru-6P => UDP-GlcNAc (M00909)
UDP-MurNAc biosynthesis, Fru-6P => UDP-MurNAc (M00995)
UDP-GlcA/GalA biosynthesis, UDP-Glc => UDP-GlcA => UDP-GalA (M00999)
GDP-D-Rha4N biosynthesis, Fru-6P => GDP-D-Rha4N (M01006)
UDP-Galf biosynthesis, UDP-Glc => UDP-Galf (M01004)
GDP-Man biosynthesis, Fru-6P => GDP-Man (M01000)
